Cysteine and methionine metabolism - Pseudomonas chlororaphis subsp. aurantiaca
KEGG pathway pcp00270
Organism: Pseudomonas chlororaphis subsp. aurantiaca (Prokaryotes > Bacteria > other Gammaproteobacteria > Pseudomonas)
Derived from the reference map by orthology, which does not show that the pathway is active here.
Class: Metabolism > Amino acid metabolism

Cysteine and methionine are sulfur-containing amino acids. Cysteine is synthesized from serine through different pathways in different organism groups. In bacteria and plants, cysteine is converted from serine (via acetylserine) by transfer of hydrogen sulfide. In animals, methionine-derived homocysteine is used as sulfur source and its condensation product with serine (cystathionine) is converted to cysteine. Cysteine is metabolized to pyruvate in multiple routes. Methionine is an essential amino acid, which animals cannot synthesize. In bacteria and plants, methionine is synthesized from aspartate. S-Adenosylmethionine (SAM), synthesized from methionine and ATP, is a methyl group donor in many important transfer reactions including DNA methylation for regulation of gene expression. SAM may also be used to regenerate methionine in the methionine salvage pathway.

Methionine degradation (module M00035, complete in this genome):
(1) L-Methionine => S-Adenosyl-L-methionine. Orthophosphate + Diphosphate + S-Adenosyl-L-methionine <=> ATP + L-Methionine + H2O (R00177, EC 2.5.1.6). Catalysed by S-adenosylmethionine synthetase: JM49_02440.
(2) S-Adenosyl-L-methionine => S-Adenosyl-L-homocysteine. S-Adenosyl-L-methionine + DNA cytosine <=> S-Adenosyl-L-homocysteine + 5-Methylcytosine in DNA (R04858, EC 2.1.1.37). Catalysed by DNA (cytosine-5)-methyltransferase 1: JM49_18230.
(3) S-Adenosyl-L-homocysteine => L-Homocysteine. S-Adenosyl-L-homocysteine + H2O <=> Adenosine + L-Homocysteine (R00192, EC 3.13.2.1). Catalysed by adenosylhomocysteinase: JM49_02385.
(4) L-Serine + L-Homocysteine => L-Cystathionine. L-Serine + L-Homocysteine <=> L-Cystathionine + H2O (R01290, EC 4.2.1.22). Catalysed by cystathionine beta-synthase: JM49_21640.

Cysteine biosynthesis, serine => cysteine (module M00021, complete in this genome):
(1) L-Serine <=> O-Acetyl-L-serine. L-Serine + Acetyl-CoA <=> O-Acetyl-L-serine + CoA (R00586, EC 2.3.1.30). Catalysed by serine O-acetyltransferase: JM49_06425, JM49_29155.
(2) O-Acetyl-L-serine + Hydrogen sulfide => L-Cysteine. O-Acetyl-L-serine + Hydrogen sulfide <=> L-Cysteine + Acetate (R00897, EC 2.5.1.47). Catalysed by cysteine synthase: JM49_22815.

Methionine salvage pathway (module M00034, partly present):
(1) L-Methionine => S-Adenosyl-L-methionine. Reaction R00177 (JM49_02440), as in step 1 of module M00035.
(2) S-Adenosyl-L-methionine => S-Adenosylmethioninamine. Reaction R00178. No gene is listed for this step.
(3) S-Adenosylmethioninamine => 5'-Methylthioadenosine. Reaction R01920. No gene is listed for this step.
(4) 5'-Methylthioadenosine => 5-Methylthio-D-ribose. Reaction R01401. No gene is listed for this step.
(5) 5-Methylthio-D-ribose => S-Methyl-5-thio-D-ribose 1-phosphate. Reaction R04143. No gene is listed for this step.
Alternative to steps 4-5: 5'-Methylthioadenosine => S-Methyl-5-thio-D-ribose 1-phosphate. 5'-Methylthioadenosine + Orthophosphate <=> Adenine + S-Methyl-5-thio-D-ribose 1-phosphate (R01402, EC 2.4.2.28). Catalysed by 5'-methylthioadenosine phosphorylase: JM49_00260; purine-nucleoside/S-methyl-5'-thioadenosine phosphorylase / adenosine deaminase: JM49_04775, JM49_05405.
(6) S-Methyl-5-thio-D-ribose 1-phosphate <=> S-Methyl-5-thio-D-ribulose 1-phosphate (R04420, EC 5.3.1.23). Catalysed by methylthioribose-1-phosphate isomerase: JM49_09295.
(7) S-Methyl-5-thio-D-ribulose 1-phosphate => 2,3-Diketo-5-methylthiopentyl-1-phosphate. S-Methyl-5-thio-D-ribulose 1-phosphate <=> 2,3-Diketo-5-methylthiopentyl-1-phosphate + H2O (R07392, EC 4.2.1.109). Catalysed by methylthioribulose-1-phosphate dehydratase: JM49_09130.
(8) 2,3-Diketo-5-methylthiopentyl-1-phosphate => 2-Hydroxy-3-keto-5-methylthiopentenyl-1-phosphate. Reaction R07393. No gene is listed for this step.
(9) 2-Hydroxy-3-keto-5-methylthiopentenyl-1-phosphate => 1,2-Dihydroxy-5-(methylthio)pent-1-en-3-one. Reaction R07394. No gene is listed for this step.
Alternative to steps 8-9: 2,3-Diketo-5-methylthiopentyl-1-phosphate => 1,2-Dihydroxy-5-(methylthio)pent-1-en-3-one. 2,3-Diketo-5-methylthiopentyl-1-phosphate + H2O <=> 1,2-Dihydroxy-5-(methylthio)pent-1-en-3-one + Orthophosphate (R07395, EC 3.1.3.77). Catalysed by enolase-phosphatase E1: JM49_09140.
(10) 1,2-Dihydroxy-5-(methylthio)pent-1-en-3-one => 4-Methylthio-2-oxobutanoic acid. 1,2-Dihydroxy-5-(methylthio)pent-1-en-3-one + Oxygen <=> 4-Methylthio-2-oxobutanoic acid + Formate (R07364, EC 1.13.11.54). Catalysed by 1,2-dihydroxy-3-keto-5-methylthiopentene dioxygenase: JM49_09135.
(11) 4-Methylthio-2-oxobutanoic acid => L-Methionine. 4-Methylthio-2-oxobutanoic acid + L-Glutamate <=> L-Methionine + 2-Oxoglutarate (R07396, EC 2.6.1.57). Catalysed by aromatic-amino-acid transaminase: JM49_20265.

Methionine biosynthesis, aspartate => homoserine => methionine (module M00017, partly present):
(1) L-Aspartate => 4-Phospho-L-aspartate. ATP + L-Aspartate <=> ADP + 4-Phospho-L-aspartate (R00480, EC 2.7.2.4). Catalysed by aspartate kinase: JM49_08330.
(2) 4-Phospho-L-aspartate => L-Aspartate 4-semialdehyde. L-Aspartate 4-semialdehyde + Orthophosphate + NADP+ <=> 4-Phospho-L-aspartate + NADPH + H+ (R02291, EC 1.2.1.11). Catalysed by aspartate-semialdehyde dehydrogenase: JM49_20155.
(3) L-Aspartate 4-semialdehyde <=> L-Homoserine. L-Homoserine + NAD+ <=> L-Aspartate 4-semialdehyde + NADH + H+ (R01773, EC 1.1.1.3). Catalysed by homoserine dehydrogenase: JM49_24785. Alternatively: L-Homoserine + NADP+ <=> L-Aspartate 4-semialdehyde + NADPH + H+ (R01775, EC 1.1.1.3). Catalysed by homoserine dehydrogenase: JM49_24785.
(4) L-Homoserine <=> O-Succinyl-L-homoserine. Succinyl-CoA + L-Homoserine <=> CoA + O-Succinyl-L-homoserine (R01777, EC 2.3.1.46). Catalysed by homoserine O-acetyltransferase/O-succinyltransferase: metX (JM49_02120).
(5) O-Succinyl-L-homoserine => L-Cystathionine. Reaction R03260. No gene is listed for this step.
(6) From the product of step 3: L-Homoserine => O-Phospho-L-homoserine. Reaction R01771. No gene is listed for this step.
(7) O-Phospho-L-homoserine => L-Cystathionine. Reaction R13363. No gene is listed for this step.
(8) L-Cystathionine => L-Homocysteine. Reaction R01286. No gene is listed for this step.
(9) L-Homocysteine => L-Methionine. 5-Methyltetrahydrofolate + L-Homocysteine <=> Tetrahydrofolate + L-Methionine (R00946, EC 2.1.1.13). Catalysed by 5-methyltetrahydrofolate--homocysteine methyltransferase: JM49_12315. Alternatively: 5-Methyltetrahydropteroyltri-L-glutamate + L-Homocysteine <=> Tetrahydropteroyltri-L-glutamate + L-Methionine (R04405, EC 2.1.1.14). Catalysed by 5-methyltetrahydropteroyltriglutamate--homocysteine methyltransferase: JM49_06755.

Further reactions:
L-Cystathionine <=> L-Cysteine. L-Cystathionine + H2O <=> L-Cysteine + Ammonia + 2-Oxobutanoate (R01001, EC 4.4.1.1). Catalysed by cystathionine gamma-lyase: JM49_21645.
5'-Methylthioadenosine => 5'-S-Methyl-5'-thioinosine. 5'-Methylthioadenosine + H2O <=> 5'-S-Methyl-5'-thioinosine + Ammonia (R09660, EC 3.5.4.31). Catalysed by 5-methylthioadenosine/S-adenosylhomocysteine deaminase: JM49_09290.
5'-S-Methyl-5'-thioinosine => S-Methyl-5-thio-D-ribose 1-phosphate. 5'-S-Methyl-5'-thioinosine + Orthophosphate <=> Hypoxanthine + S-Methyl-5-thio-D-ribose 1-phosphate (R09668, EC 2.4.2.44). Catalysed by 5'-methylthioinosine phosphorylase: JM49_20450.
S-Adenosyl-L-methionine => N-Acyl-L-homoserine lactone + 5'-Methylthioadenosine. Acyl-[acyl-carrier protein] + S-Adenosyl-L-methionine <=> Acyl-carrier protein + 5'-Methylthioadenosine + N-Acyl-L-homoserine lactone (R08940, EC 2.3.1.184). Catalysed by acyl homoserine lactone synthase: JM49_05485, JM49_17800; acyl homoserine lactone synthase: JM49_05810.
1,2-Dihydroxy-5-(methylthio)pent-1-en-3-one => 3-(Methylthio)propanoate. 1,2-Dihydroxy-5-(methylthio)pent-1-en-3-one + Oxygen <=> 3-(Methylthio)propanoate + Formate + CO (R07363, EC 1.13.11.53). Catalysed by 1,2-dihydroxy-3-keto-5-methylthiopentene dioxygenase: JM49_09135.
S-Inosyl-L-homocysteine => S-Adenosyl-L-homocysteine. S-Adenosyl-L-homocysteine + H2O <=> S-Inosyl-L-homocysteine + Ammonia (R00193, EC 3.5.4.28). Catalysed by 5-methylthioadenosine/S-adenosylhomocysteine deaminase: JM49_09290.
L-Homoserine => O-Acetyl-L-homoserine. Acetyl-CoA + L-Homoserine <=> CoA + O-Acetyl-L-homoserine (R01776, EC 2.3.1.31). Catalysed by homoserine O-acetyltransferase/O-succinyltransferase: metX.
2-Oxobutanoate <=> (S)-2-Aminobutanoate. (S)-2-Aminobutanoate + 2-Oxoglutarate <=> 2-Oxobutanoate + L-Glutamate (R10991, EC 2.6.1.42). Catalysed by branched-chain amino acid aminotransferase: JM49_18445.
(S)-2-Aminobutanoate => gamma-L-Glutamyl-L-2-aminobutyrate. ATP + L-Glutamate + (S)-2-Aminobutanoate <=> ADP + Orthophosphate + gamma-L-Glutamyl-L-2-aminobutyrate (R10993, EC 6.3.2.2). Catalysed by glutamate---cysteine ligase: JM49_29070.
O-Succinyl-L-homoserine => L-Homocysteine. O-Succinyl-L-homoserine + Hydrogen sulfide <=> L-Homocysteine + Succinate (R01288, EC 2.5.1.-). Catalysed by O-succinylhomoserine sulfhydrylase: JM49_20100.
L-Cysteine <=> Pyruvate. L-Cysteine + H2O <=> Hydrogen sulfide + Pyruvate + Ammonia (R00782, EC 4.4.1.1, 4.4.1.28). Catalysed by cystathionine gamma-lyase: JM49_21645; L-cysteine desulfidase: JM49_23760.
3-Sulfino-L-alanine => 3-Sulfinylpyruvate. 3-Sulfino-L-alanine + 2-Oxoglutarate <=> 3-Sulfinylpyruvate + L-Glutamate (R02619, EC 2.6.1.1). Catalysed by aspartate aminotransferase: JM49_22320.
Mercaptopyruvate => Pyruvate. Mercaptopyruvate + Thioredoxin <=> Hydrogen sulfide + Pyruvate + Thioredoxin disulfide (R03105, EC 2.8.1.2). Catalysed by thiosulfate/3-mercaptopyruvate sulfurtransferase: JM49_02015, JM49_27615.
L-Cysteine <=> Mercaptopyruvate. L-Cysteine + 2-Oxoglutarate <=> Mercaptopyruvate + Glutamate (R00896, EC 2.6.1.1). Catalysed by aspartate aminotransferase: JM49_22320.
L-Cysteate <=> 3-Sulfopyruvate. L-Cysteate + 2-Oxoglutarate <=> 3-Sulfopyruvate + L-Glutamate (R02433, EC 2.6.1.1). Catalysed by aspartate aminotransferase: JM49_22320.
L-Cysteine <=> D-Cysteine (R00903, EC 5.1.1.10). Catalysed by amino-acid racemase: JM49_16505.
D-Cysteine => Pyruvate. D-Cysteine + H2O <=> Hydrogen sulfide + Ammonia + Pyruvate (R01874, EC 4.4.1.15). Catalysed by D-cysteine desulfhydrase: JM49_29160.
L-Cystine => Thiocysteine. L-Cystine + H2O <=> Pyruvate + Ammonia + Thiocysteine (R02408, EC 4.4.1.1). Catalysed by cystathionine gamma-lyase: JM49_21645.
L-Serine => Dehydroalanine. L-Serine <=> Dehydroalanine + H2O (R00590, EC 4.3.1.17). Catalysed by L-serine dehydratase: JM49_02615, JM49_07705, JM49_25365; L-serine/L-threonine ammonia-lyase: JM49_17130.
O-Phospho-L-serine <=> 3-Phosphonooxypyruvate. O-Phospho-L-serine + 2-Oxoglutarate <=> 3-Phosphonooxypyruvate + L-Glutamate (R04173, EC 2.6.1.52). Catalysed by phosphoserine aminotransferase: JM49_09305.
3-Phosphonooxypyruvate <=> 3-Phospho-D-glycerate. 3-Phospho-D-glycerate + NAD+ <=> 3-Phosphonooxypyruvate + NADH + H+ (R01513, EC 1.1.1.95). Catalysed by D-3-phosphoglycerate dehydrogenase / 2-oxoglutarate reductase: JM49_01800.
O-Phospho-L-serine => L-Cysteine. O-Phospho-L-serine + Hydrogen sulfide <=> L-Cysteine + Orthophosphate (R07274, EC 2.5.1.47). Catalysed by cysteine synthase: JM49_22815.
O-Acetyl-L-serine => S-Sulfo-L-cysteine. O-Acetyl-L-serine + Thiosulfate <=> S-Sulfo-L-cysteine + Acetate (R03132, EC 2.5.1.144). Catalysed by S-sulfo-L-cysteine synthase (O-acetyl-L-serine-dependent): JM49_08615.
L-Methionine S-oxide => L-Methionine. L-Methionine + Thioredoxin disulfide + H2O <=> L-Methionine S-oxide + Thioredoxin (R02025, EC 1.8.4.14). Catalysed by L-methionine (R)-S-oxide reductase: JM49_09770.

Modules complete in this genome:
Cysteine biosynthesis, serine => cysteine (M00021)
Methionine degradation (M00035)
Cysteine biosynthesis, homocysteine + serine => cysteine (M00338)
